EMBL GEMs Enterobacter lignolyticus SCF1: Nucleotide Salvage Pathway
Organism: Enterobacter lignolyticus SCF1
140 reactions and 100 genes.
The model file names no subsystems; reactions are grouped by the subsystem or pathway that their identifiers have in BiGG, VMH, KEGG or MetaCyc, so a group may be only a fragment of its pathway.

1. 2',3'-cyclic-nucleotide phosphodiesterase (UMP) (periplasm) (23PDE2pp), EC 3.1.4.16
   2',3'-Cyclic UMP + H2O → 3'-UMP + H+  (periplasm)
   Genes: WP_013367908.1

2. 3'-nucleotidase (UMP) (periplasm) (3NTD2pp), EC 3.1.3.6
   3'-UMP + H2O → Phosphate + Uridine  (periplasm)
   Genes: WP_013367908.1

3. 2',3'-cyclic-nucleotide phosphodiesterase (CMP) (periplasm) (23PDE4pp), EC 3.1.4.16
   2',3'-Cyclic CMP + H2O → 3'-cmp + H+  (periplasm)
   Genes: WP_013367908.1

4. 3'-nucleotidase (CMP) (periplasm) (3NTD4pp), EC 3.1.3.6
   3'-cmp + H2O → Cytidine + Phosphate  (periplasm)
   Genes: WP_013367908.1

5. 2',3'-cyclic-nucleotide phosphodiesterase (AMP) (periplasm) (23PDE7pp), EC 3.1.4.16
   2',3'-Cyclic AMP + H2O → 3'-AMP + H+  (periplasm)
   Genes: WP_013367908.1

6. 3'-nucleotidase (AMP) (periplasm) (3NTD7pp), EC 3.1.3.6
   3'-AMP + H2O → Adenosine + Phosphate  (periplasm)
   Genes: WP_013367908.1

7. 2',3'-cyclic-nucleotide phosphodiesterase (GMP) (periplasm) (23PDE9pp), EC 3.1.4.16
   2',3'-Cyclic GMP + H2O → 3'-GMP + H+  (periplasm)
   Genes: WP_013367908.1

8. 3'-nucleotidase (GMP) (periplasm) (3NTD9pp), EC 3.1.3.6
   3'-GMP + H2O → Guanosine + Phosphate  (periplasm)
   Genes: WP_013367908.1

9. Adenylate kinase (ADK1), EC 2.7.4.3
   AMP + ATP ⇌ 2 ADP  (cytosol)
   Genes: WP_013367290.1

10. Adentylate kinase (GTP) (ADK3), EC 2.7.4.4
   AMP + GTP ⇌ ADP + GDP  (cytosol)
   Genes: WP_013367290.1

11. Adenylate cyclase (ADNCYC), EC 4.6.1.1
   ATP → CAMP + Diphosphate  (cytosol)
   Genes: WP_013368174.1

12. 3',5'-cyclic-nucleotide phosphodiesterase (PDE1), EC 3.1.4.53
   CAMP + H2O → AMP + H+  (cytosol)
   Genes: WP_013364275.1 or WP_013364747.1 or WP_013364802.1 or WP_013365948.1 or WP_013367221.1

13. ADPribose diphosphatase (ADPRDP), EC 3.6.1.13
   ADPribose + H2O → AMP + 2 H+ + Alpha-D-Ribose 5-phosphate  (cytosol)
   Genes: WP_013364393.1 or WP_013364745.1

14. AMP nucleosidase (AMPN), EC 3.2.2.4
   AMP + H2O → Adenine + Alpha-D-Ribose 5-phosphate  (cytosol)
   Genes: WP_013365716.1

15. Adenine deaminase (ADD), EC 3.5.4.2
   Adenine + H+ + H2O → Hypoxanthine + Ammonium  (cytosol)
   Genes: WP_013365592.1 or WP_013366996.1

16. Hypoxanthine dehydrogenase (HXAND), EC 1.17.1.4
   H2O + Hypoxanthine + NAD+ → H+ + NADH + Xanthine  (cytosol)
   Genes: WP_013366770.1 or WP_013367488.1 or (WP_013366761.1 and WP_013366762.1 and WP_013366763.1)

17. Purine-nucleoside phosphorylase (Xanthosine) (PUNP7), EC 2.4.2.1
   Phosphate + Xanthosine ⇌ Alpha-D-Ribose 1-phosphate + Xanthine  (cytosol)
   Genes: WP_013367713.1 or WP_013367747.1

18. Purine-nucleoside phosphorylase (Adenosine) (PUNP1), EC 2.4.2.1
   Adenosine + Phosphate ⇌ Adenine + Alpha-D-Ribose 1-phosphate  (cytosol)
   Genes: WP_013367713.1 or WP_013367747.1

19. Adenine phosphoribosyltransferase (ADPT), EC 2.4.2.8
   Adenine + 5-Phospho-alpha-D-ribose 1-diphosphate → AMP + Diphosphate  (cytosol)
   Genes: WP_013367295.1

20. Purine-nucleoside phosphorylase (Deoxyadenosine) (PUNP2), EC 2.4.2.1
   Deoxyadenosine + Phosphate ⇌ 2-Deoxy-D-ribose 1-phosphate + Adenine  (cytosol)
   Genes: WP_013367713.1 or WP_013367747.1

21. Deoxyuridine phosphorylase (DURIPP), EC 2.4.2.4
   Deoxyuridine + Phosphate ⇌ 2-Deoxy-D-ribose 1-phosphate + Uracil  (cytosol)
   Genes: WP_013367713.1 or WP_044612008.1

22. Purine-nucleoside phosphorylase (Deoxyguanosine) (PUNP4), EC 2.4.2.4
   Deoxyguanosine + Phosphate ⇌ 2-Deoxy-D-ribose 1-phosphate + Guanine  (cytosol)
   Genes: WP_013367713.1 or WP_013367747.1

23. Purine-nucleoside phosphorylase (Deoxyinosine) (PUNP6), EC 2.4.2.4
   Deoxyinosine + Phosphate ⇌ 2-Deoxy-D-ribose 1-phosphate + Hypoxanthine  (cytosol)
   Genes: WP_013367713.1 or WP_013367747.1

24. Thymidine phosphorylase (TMDPP), EC 2.4.2.4
   Phosphate + Thymidine ⇌ 2-Deoxy-D-ribose 1-phosphate + Thymine  (cytosol)
   Genes: WP_044612008.1

25. Hypoxanthine phosphoribosyltransferase (Hypoxanthine) (HXPRT), EC 2.4.2.8
   Hypoxanthine + 5-Phospho-alpha-D-ribose 1-diphosphate → IMP + Diphosphate  (cytosol)
   Genes: WP_013367451.1 or WP_044612001.1

26. 5'-nucleotidase (IMP) (NTD11), EC 3.1.3.5
   H2O + IMP → Inosine + Phosphate  (cytosol)
   Genes: WP_013364980.1 or WP_013367285.1

27. Inosine hydrolase (INSH), EC 3.2.2.8
   H2O + Inosine → Hypoxanthine + D-Ribose  (cytosol)
   Genes: WP_013367660.1

28. Purine-nucleoside phosphorylase (Inosine) (PUNP5), EC 2.4.2.15
   Inosine + Phosphate ⇌ Hypoxanthine + Alpha-D-Ribose 1-phosphate  (cytosol)
   Genes: WP_013367713.1 or WP_013367747.1

29. Purine-nucleoside phosphorylase (Guanosine) (PUNP3), EC 2.4.2.15
   Guanosine + Phosphate ⇌ Guanine + Alpha-D-Ribose 1-phosphate  (cytosol)
   Genes: WP_013367713.1 or WP_013367747.1

30. Guanine deaminase (GUAD), EC 3.5.4.3
   Guanine + H+ + H2O → Ammonium + Xanthine  (cytosol)
   Genes: WP_013364138.1 or WP_013366778.1

31. Xanthine dehydrogenase (XAND), EC 1.17.1.4
   H2O + NAD+ + Xanthine → H+ + NADH + Urate  (cytosol)
   Genes: WP_013366770.1 or WP_013367488.1 or (WP_013366761.1 and WP_013366762.1 and WP_013366763.1)

32. Xanthine phosphoribosyltransferase (XPPT), EC 2.4.2.8
   5-Phospho-alpha-D-ribose 1-diphosphate + Xanthine → Diphosphate + Xanthosine 5'-phosphate  (cytosol)
   Genes: WP_013367451.1

33. 5'-nucleotidase (XMP) (NTD10), EC 3.1.3.5
   H2O + Xanthosine 5'-phosphate → Phosphate + Xanthosine  (cytosol)
   Genes: WP_013364980.1 or WP_013367285.1

34. Xanthosine hydrolase (XTSNH), EC 3.2.2.1
   H2O + Xanthosine → D-Ribose + Xanthine  (cytosol)
   Genes: WP_013367660.1

35. Guanine phosphoribosyltransferase (GUAPRT), EC 2.4.2.8
   Guanine + 5-Phospho-alpha-D-ribose 1-diphosphate → GMP + Diphosphate  (cytosol)
   Genes: WP_013367451.1 or WP_044612001.1

36. Guanylate kinase (GMP:ATP) (GK1), EC 2.7.4.8
   ATP + GMP ⇌ ADP + GDP  (cytosol)
   Genes: WP_013364160.1

37. 5'-nucleotidase (GMP) (NTD9), EC 3.1.3.5
   GMP + H2O → Guanosine + Phosphate  (cytosol)
   Genes: WP_013364980.1 or WP_013367285.1

38. Guanosine kinase (GSNK), EC 2.7.1.73
   ATP + Guanosine → ADP + GMP + H+  (cytosol)
   Genes: WP_013367288.1

39. Pyrimidine-nucleoside phosphorylase (uracil) (PYNP2r), EC 2.4.2.3
   Phosphate + Uridine ⇌ Alpha-D-Ribose 1-phosphate + Uracil  (cytosol)
   Genes: WP_013368150.1

40. Dihydrouracil dehydrogenase (NAD) (DURADx), EC 1.3.1.1
   5,6-dihydrouracil + NAD+ ⇌ H+ + NADH + Uracil  (cytosol)
   Genes: WP_013365561.1 and WP_013365562.1

41. Uracil phosphoribosyltransferase (UPPRT), EC 2.4.2.9
   5-Phospho-alpha-D-ribose 1-diphosphate + Uracil → Diphosphate + UMP  (cytosol)
   Genes: WP_013365288.1

42. 5'-nucleotidase (UMP) (NTD2), EC 3.1.3.5
   H2O + UMP → Phosphate + Uridine  (cytosol)
   Genes: WP_013364980.1 or WP_013367285.1 or WP_013367722.1 or WP_013368168.1

43. Uridine kinase (GTP:Uridine) (URIK2), EC 2.7.1.48
   GTP + Uridine → GDP + H+ + UMP  (cytosol)
   Genes: WP_013365629.1

44. UMP kinase (UMPK), EC 2.7.4.4
   ATP + UMP ⇌ ADP + UDP  (cytosol)
   Genes: WP_013366856.1 or WP_013367532.1

45. Insosine kinase (INSK), EC 2.7.1.73
   ATP + Inosine → ADP + H+ + IMP  (cytosol)
   Genes: WP_013367288.1

46. Ap4A synthetase (AP4AS), EC 2.7.7
   2 ATP + H+ → P1,P4-Bis(5'-adenosyl) tetraphosphate + Diphosphate  (cytosol)
   Genes: WP_013364889.1

47. Ap4A hydrolase (AP4AH), EC 3.6.1.41
   P1,P4-Bis(5'-adenosyl) tetraphosphate + H2O → 2 ADP + 2 H+  (cytosol)
   Genes: WP_013367639.1

48. ATP amine hydrolysis (spontaneous) (ATPHs), EC 3.5.4.18
   ATP + H+ + H2O → ITP + Ammonium  (cytosol)
   Genes: none (spontaneous)

49. Adentylate kinase (ITP) (ADK4)
   AMP + ITP ⇌ ADP + IDP  (cytosol)
   Genes: WP_013367290.1

50. Nucleoside-triphosphatase (ITP) (NTP10), EC 3.6.1.5
   H2O + ITP → H+ + IDP + Phosphate  (cytosol)
   Genes: WP_013367694.1 or WP_081449267.1

51. Nucleoside triphosphate pyrophosphorylase (itp) (NTPP9), EC 3.6.1.8
   H2O + ITP → H+ + IMP + Diphosphate  (cytosol)
   Genes: WP_013364828.1

52. Cytosine deaminase (CSND), EC 3.5.4.1
   Cytosine + H+ + H2O → Ammonium + Uracil  (cytosol)
   Genes: WP_044611869.1 or WP_044611907.1

53. Cytidylate kinase (CMP) (CYTK1), EC 2.7.4.25
   ATP + CMP ⇌ ADP + CDP  (cytosol)
   Genes: WP_013366856.1

54. Nucleoside-diphosphate kinase (ATP:CDP) (NDPK3), EC 2.7.4.6
   ATP + CDP ⇌ ADP + CTP  (cytosol)
   Genes: WP_013365245.1 or WP_013367290.1

55. Nucleoside-triphosphatase (CTP) (NTP5), EC 3.6.1.5
   CTP + H2O → CDP + H+ + Phosphate  (cytosol)
   Genes: WP_081449267.1

56. Ribonucleoside-diphosphate reductase (CDP) (RNDR3), EC 1.17.4.1
   CDP + Reduced thioredoxin → DCDP + H2O + Oxidized thioredoxin  (cytosol)
   Genes: WP_013368191.1 or (WP_013365067.1 and WP_013365068.1) or (WP_013365489.1 and WP_013365490.1) or (WP_013365181.1 and WP_013365489.1 and WP_013365490.1) or (WP_013365489.1 and WP_013365490.1 and WP_013368191.1)

57. Cytidylate kinase (dCMP) (CYTK2), EC 2.7.4.25
   ATP + DCMP ⇌ ADP + DCDP  (cytosol)
   Genes: WP_013366856.1

58. Nucleoside-diphosphate kinase (ATP:dCDP) (NDPK7), EC 2.7.4.6
   ATP + DCDP ⇌ ADP + DCTP  (cytosol)
   Genes: WP_013365245.1 or WP_013367290.1

59. DCTP deaminase (DCTPD), EC 3.5.4.13
   DCTP + H+ + H2O → DUTP + Ammonium  (cytosol)
   Genes: WP_013365630.1

60. DUTP diphosphatase (DUTPDP), EC 3.6.1.23
   DUTP + H2O → DUMP + H+ + Diphosphate  (cytosol)
   Genes: WP_013364167.1 or WP_013365340.1

61. 5'-nucleotidase (dUMP) (NTD1), EC 3.1.3.89
   DUMP + H2O → Deoxyuridine + Phosphate  (cytosol)
   Genes: WP_013364980.1 or WP_013365444.1 or WP_013367285.1 or WP_013367722.1 or WP_013368168.1

62. Deoxyuridine kinase (ATP:Deoxyuridine) (DURIK1), EC 2.7.1.21
   ATP + Deoxyuridine → ADP + DUMP + H+  (cytosol)
   Genes: WP_013366064.1

63. Thymidylate synthase (TMDS), EC 2.1.1.45
   DUMP + 5,10-Methylenetetrahydrofolate → 7,8-Dihydrofolate + DTMP  (cytosol)
   Genes: WP_013364641.1 or WP_013364927.1 or WP_013365098.1

64. DTMP kinase (DTMPK), EC 2.7.4.9
   ATP + DTMP ⇌ ADP + DTDP  (cytosol)
   Genes: WP_013366677.1

65. Nucleoside-diphosphate kinase (ATP:dTDP) (NDPK4), EC 2.7.4.6
   ATP + DTDP ⇌ ADP + DTTP  (cytosol)
   Genes: WP_013365245.1 or WP_013367290.1

66. Nucleoside triphosphate pyrophosphorylase (dttp) (NTPP7), EC 3.6.1.19
   DTTP + H2O → DTMP + H+ + Diphosphate  (cytosol)
   Genes: WP_013364957.1 or WP_013365340.1

67. 5'-nucleotidase (dTMP) (NTD5), EC 3.1.3.89
   DTMP + H2O → Phosphate + Thymidine  (cytosol)
   Genes: WP_013364980.1 or WP_013365444.1 or WP_013367285.1 or WP_013367722.1 or WP_013368168.1

68. Thymidine kinase (ATP:thymidine) (TMDK1), EC 2.7.1.21
   ATP + Thymidine → ADP + DTMP + H+  (cytosol)
   Genes: WP_013366064.1

69. Uridylate kinase (dUMP) (URIDK2r), EC 2.7.4.9
   ATP + DUMP ⇌ ADP + DUDP  (cytosol)
   Genes: WP_013367532.1

70. Nucleoside-diphosphate kinase (ATP:dUDP) (NDPK6), EC 2.7.4.6
   ATP + DUDP ⇌ ADP + DUTP  (cytosol)
   Genes: WP_013365245.1 or WP_013367290.1

71. Nucleoside triphosphate pyrophosphorylase (dctp) (NTPP3), EC 3.6.1.65
   DCTP + H2O → DCMP + H+ + Diphosphate  (cytosol)
   Genes: WP_013364957.1 or WP_013365340.1 or WP_013366582.1

72. 5'-nucleotidase (dCMP) (NTD3), EC 3.1.3.89
   DCMP + H2O → Deoxycytidine + Phosphate  (cytosol)
   Genes: WP_013364980.1 or WP_013365444.1 or WP_013367285.1

73. Deoxycytidine deaminase (DCYTD), EC 3.5.4.5
   Deoxycytidine + H+ + H2O → Deoxyuridine + Ammonium  (cytosol)
   Genes: WP_013365564.1

74. Ribonucleoside-diphosphate reductase (CDP) (glutaredoxin) (RNDR3b)
   CDP + Glutaredoxin (reduced) → DCDP + Glutaredoxin (oxidized) + H2O  (cytosol)
   Genes: (WP_013364190.1 and WP_013365067.1 and WP_013365068.1) or (WP_013365067.1 and WP_013365068.1 and WP_013366166.1) or (WP_013365067.1 and WP_013365068.1 and WP_013366944.1)

75. Nucleoside triphosphate pyrophosphorylase (ctp) (NTPP4), EC 3.6.1.8
   CTP + H2O → CMP + H+ + Diphosphate  (cytosol)
   Genes: WP_013364957.1 or WP_013366582.1

76. Ribonucleoside triphosphate reductase  CTP (RNTR3), EC 1.17.4.2
   CTP + Reduced thioredoxin → DCTP + H2O + Oxidized thioredoxin  (cytosol)
   Genes: WP_013367877.1

77. Ribonucleoside-triphosphate reductase (CTP) (flavodoxin) (RNTR3c)
   CTP + Flavodoxin (reduced) - obsolete → DCTP + H2O + Flavodoxin (oxidized) - obsolete  (cytosol)
   Genes: (WP_013364884.1 and WP_013367877.1) or (WP_013367877.1 and WP_071841459.1) or (WP_013364155.1 and WP_013364884.1 and WP_013367877.1 and WP_013367878.1) or (WP_013364155.1 and WP_013367877.1 and WP_013367878.1 and WP_071841459.1)

78. Ribonucleoside-triphosphate reductase (CTP) (flavodoxin) (RNTR3c2)
   CTP + 2 Flavodoxin reduced + 2 H+ → DCTP + 2 Flavodoxin semi oxidized + H2O  (cytosol)
   Genes: (WP_013364884.1 and WP_013367877.1) or (WP_013367877.1 and WP_071841459.1) or (WP_013364155.1 and WP_013364884.1 and WP_013367877.1 and WP_013367878.1) or (WP_013364155.1 and WP_013367877.1 and WP_013367878.1 and WP_071841459.1)

79. Diguanylate cyclase (DGUNC)
   2 GTP → 2 Diphosphate + Cyclic diguanosine monophosphate  (cytosol)
   Genes: WP_013364645.1 or WP_013364646.1 or WP_013364801.1 or WP_013365361.1 or WP_013365376.1 or WP_013365792.1 or WP_013366019.1 or WP_013366178.1 or WP_013366430.1 or WP_013366486.1 or WP_013366783.1 or WP_013367231.1 or WP_013367425.1 or WP_013367598.1 or WP_013367599.1 or WP_013367683.1 or WP_013367726.1 or WP_044611968.1

80. GTP amine hydrolysis (spontaneous) (GTPHs)
   GTP + H+ + H2O → Ammonium + XTP  (cytosol)
   Genes: none (spontaneous)

81. Nucleoside triphosphate pyrophosphorylase (xtp) (NTPP11), EC 3.6.1.66
   H2O + XTP → H+ + Diphosphate + Xanthosine 5'-phosphate  (cytosol)
   Genes: WP_013364828.1

82. Guanylate cyclase (GUACYC), EC 4.6.1.2
   GTP → 3',5'-Cyclic GMP + Diphosphate  (cytosol)

83. 3',5'-cyclic-nucleotide phosphodiesterase (PDE4), EC 3.1.4.35
   3',5'-Cyclic GMP + H2O → GMP + H+  (cytosol)
   Genes: WP_013364275.1 or WP_013364747.1 or WP_013364802.1 or WP_013365948.1

84. Linear diguanylate phosphodiesterase (LDGUNPD)
   H2O + 5-Phosphoguanylyl(3->5)guanosine → 2 GMP + H+  (cytosol)

85. Malonic semialdehyde reductase (MSAR), EC 1.1.1.298
   H+ + Malonate semialdehyde + NADPH → 3-Hydroxypropanoate + NADP+  (cytosol)
   Genes: WP_013366297.1

86. Nucleoside-diphosphate kinase (ATP:GDP) (NDPK1), EC 2.7.4.6
   ATP + GDP ⇌ ADP + GTP  (cytosol)
   Genes: WP_013365245.1 or WP_013367290.1

87. Nucleoside-diphosphate kinase (ATP:UDP) (NDPK2), EC 2.7.4.6
   ATP + UDP ⇌ ADP + UTP  (cytosol)
   Genes: WP_013365245.1 or WP_013367290.1

88. Nucleoside triphosphate pyrophosphorylase (utp) (NTPP8), EC 3.6.1.8
   H2O + UTP → H+ + Diphosphate + UMP  (cytosol)
   Genes: WP_013364957.1

89. Ribonucleoside triphosphate reductase  UTP (RNTR4), EC 1.17.4.2
   Reduced thioredoxin + UTP → DUTP + H2O + Oxidized thioredoxin  (cytosol)
   Genes: WP_013367877.1

90. Ribonucleoside-triphosphate reductase (UTP) (flavodoxin) (RNTR4c)
   UTP + Flavodoxin (reduced) - obsolete → DUTP + H2O + Flavodoxin (oxidized) - obsolete  (cytosol)
   Genes: (WP_013364884.1 and WP_013367877.1) or (WP_013367877.1 and WP_071841459.1) or (WP_013364155.1 and WP_013364884.1 and WP_013367877.1 and WP_013367878.1) or (WP_013364155.1 and WP_013367877.1 and WP_013367878.1 and WP_071841459.1)

91. Ribonucleoside-triphosphate reductase (UTP) (flavodoxin) (RNTR4c2)
   2 Flavodoxin reduced + 2 H+ + UTP → DUTP + 2 Flavodoxin semi oxidized + H2O  (cytosol)
   Genes: (WP_013364884.1 and WP_013367877.1) or (WP_013367877.1 and WP_071841459.1) or (WP_013364155.1 and WP_013364884.1 and WP_013367877.1 and WP_013367878.1) or (WP_013364155.1 and WP_013367877.1 and WP_013367878.1 and WP_071841459.1)

92. Nicotinate-nucleotide adenylyltransferase (NNATr), EC 2.7.7.18
   ATP + H+ + Nicotinate D-ribonucleotide ⇌ Deamino-NAD+ + Diphosphate  (cytosol)
   Genes: WP_044611987.1

93. 5'-nucleotidase (XMP) (NTD10pp), EC 3.1.3.5
   H2O + Xanthosine 5'-phosphate → Phosphate + Xanthosine  (periplasm)
   Genes: WP_013367285.1 or WP_013368064.1

94. 5'-nucleotidase (IMP) (NTD11pp), EC 3.1.3.5
   H2O + IMP → Inosine + Phosphate  (periplasm)
   Genes: WP_013367285.1 or WP_013368064.1

95. 5'-nucleotidase (dIMP) (periplasm) (NTD12pp)
   DIMP + H2O → Deoxyinosine + Phosphate  (periplasm)
   Genes: WP_013367285.1 or WP_013368064.1

96. 5'-nucleotidase (dUMP) (NTD1pp), EC 3.1.3.89
   DUMP + H2O → Deoxyuridine + Phosphate  (periplasm)
   Genes: WP_013367285.1 or WP_013368064.1

97. 5'-nucleotidase (UMP) (NTD2pp), EC 3.1.3.5
   H2O + UMP → Phosphate + Uridine  (periplasm)
   Genes: WP_013367285.1 or WP_013368064.1

98. 5'-nucleotidase (dCMP) (NTD3pp), EC 3.1.3.89
   DCMP + H2O → Deoxycytidine + Phosphate  (periplasm)
   Genes: WP_013367285.1 or WP_013368064.1

99. 5'-nucleotidase (CMP) (NTD4), EC 3.1.3.91
   CMP + H2O → Cytidine + Phosphate  (cytosol)
   Genes: WP_013364980.1 or WP_013367285.1

100. Cytidine deaminase (CYTD), EC 3.5.4.5
   Cytidine + H+ + H2O → Ammonium + Uridine  (cytosol)
   Genes: WP_013365564.1

101. Cytidine kinase (GTP) (CYTDK2), EC 2.7.1.48
   Cytidine + GTP → CMP + GDP + H+  (cytosol)
   Genes: WP_013365629.1

102. 5'-nucleotidase (CMP) (NTD4pp), EC 3.1.3.91
   CMP + H2O → Cytidine + Phosphate  (periplasm)
   Genes: WP_013367285.1 or WP_013368064.1

103. 5'-nucleotidase (dTMP) (NTD5pp), EC 3.1.3.89
   DTMP + H2O → Phosphate + Thymidine  (periplasm)
   Genes: WP_013367285.1 or WP_013368064.1

104. 5'-nucleotidase (dAMP) (NTD6pp), EC 3.1.3.89
   DAMP + H2O → Deoxyadenosine + Phosphate  (periplasm)
   Genes: WP_013367285.1 or WP_013368064.1

105. 5'-nucleotidase (AMP) (NTD7), EC 3.1.3.5
   AMP + H2O → Adenosine + Phosphate  (cytosol)
   Genes: WP_013364980.1 or WP_013367285.1

106. Adenosine deaminase (ADA), EC 3.5.4.4
   Adenosine + H+ + H2O → Inosine + Ammonium  (cytosol)
   Genes: WP_013366197.1

107. Adenosine kinase (ADNK1), EC 2.7.1.74
   Adenosine + ATP → ADP + AMP + H+  (cytosol)
   Genes: WP_013367290.1

108. 5'-nucleotidase (AMP) (NTD7pp), EC 3.1.3.5
   AMP + H2O → Adenosine + Phosphate  (periplasm)
   Genes: WP_013367285.1 or WP_013368064.1

109. 5'-nucleotidase (dGMP) (NTD8pp), EC 3.1.3.89
   DGMP + H2O → Deoxyguanosine + Phosphate  (periplasm)
   Genes: WP_013367285.1 or WP_013368064.1

110. 5'-nucleotidase (GMP) (NTD9pp), EC 3.1.3.5
   GMP + H2O → Guanosine + Phosphate  (periplasm)
   Genes: WP_013367285.1 or WP_013368064.1

111. Nucleoside-triphosphatase (GTP) (NTP3), EC 3.6.5.6
   GTP + H2O → GDP + H+ + Phosphate  (cytosol)
   Genes: WP_081449267.1

112. Nucleoside-triphosphatase (GTP) (periplasm) (NTP3pp), EC 3.6.5.6
   GTP + H2O → GDP + H+ + Phosphate  (periplasm)

113. Nucleoside triphosphate pyrophosphorylase (gtp) (NTPP2), EC 3.6.1.8
   GTP + H2O → GMP + H+ + Diphosphate  (cytosol)
   Genes: WP_013364957.1 or WP_013367592.1

114. Nucleoside triphosphate pyrophosphorylase (atp) (NTPP6), EC 3.6.1.8
   ATP + H2O → AMP + H+ + Diphosphate  (cytosol)
   Genes: WP_013364957.1

115. Nucleoside triphosphate tripolyhydrolase (NTPTP2)
   GTP + H2O → Guanosine + Inorganic triphosphate  (cytosol)
   Genes: WP_013367540.1

116. Ribonucleoside-diphosphate reductase (ADP) (RNDR1), EC 1.17.4.1
   ADP + Reduced thioredoxin → DADP + H2O + Oxidized thioredoxin  (cytosol)
   Genes: WP_013368191.1 or (WP_013365489.1 and WP_013365490.1) or (WP_013365181.1 and WP_013365489.1 and WP_013365490.1) or (WP_013365489.1 and WP_013365490.1 and WP_013368191.1)

117. Deoxyadenylate kinase (DADK), EC 2.7.4.3
   ATP + DAMP ⇌ ADP + DADP  (cytosol)
   Genes: WP_013364730.1 or WP_013367290.1

118. Nucleoside-diphosphate kinase (ATP:dADP) (NDPK8), EC 2.7.4.6
   ATP + DADP ⇌ ADP + DATP  (cytosol)
   Genes: WP_013365245.1 or WP_013367290.1

119. DATP amine hydrolysis (spontaneous) (DATPHs)
   DATP + H+ + H2O → DITP + Ammonium  (cytosol)
   Genes: none (spontaneous)

120. Nucleoside triphosphate pyrophosphorylase (ditp) (NTPP10), EC 3.6.1.66
   DITP + H2O → DIMP + H+ + Diphosphate  (cytosol)
   Genes: WP_013364828.1

121. 5'-nucleotidase (dIMP) (NTD12)
   DIMP + H2O → Deoxyinosine + Phosphate  (cytosol)
   Genes: WP_013364980.1 or WP_013365444.1

122. Nucleoside triphosphate pyrophosphorylase (datp) (NTPP5), EC 3.6.1.19
   DATP + H2O → DAMP + H+ + Diphosphate  (cytosol)
   Genes: WP_013364957.1 or WP_013365923.1

123. 5'-nucleotidase (dAMP) (NTD6), EC 3.1.3.89
   DAMP + H2O → Deoxyadenosine + Phosphate  (cytosol)
   Genes: WP_013364980.1 or WP_013365444.1 or WP_013367285.1

124. Deoxyadenosine deaminase (DADA), EC 3.5.4.4
   Deoxyadenosine + H+ + H2O → Deoxyinosine + Ammonium  (cytosol)
   Genes: WP_013366197.1

125. Ribonucleoside-diphosphate reductase (ADP) (glutaredoxin) (RNDR1b)
   ADP + Glutaredoxin (reduced) → DADP + Glutaredoxin (oxidized) + H2O  (cytosol)
   Genes: (WP_013364190.1 and WP_013365067.1 and WP_013365068.1) or (WP_013365067.1 and WP_013365068.1 and WP_013366166.1) or (WP_013365067.1 and WP_013365068.1 and WP_013366944.1)

126. Ribonucleoside-diphosphate reductase (GDP) (RNDR2), EC 1.17.4.1
   GDP + Reduced thioredoxin → DGDP + H2O + Oxidized thioredoxin  (cytosol)
   Genes: WP_013368191.1 or (WP_013365489.1 and WP_013365490.1) or (WP_013365181.1 and WP_013365489.1 and WP_013365490.1) or (WP_013365489.1 and WP_013365490.1 and WP_013368191.1)

127. Deoxyguanylate kinase (dGMP:ATP) (DGK1), EC 2.7.4.8
   ATP + DGMP ⇌ ADP + DGDP  (cytosol)
   Genes: WP_013364160.1

128. Nucleoside-diphosphate kinase (ATP:dGDP) (NDPK5), EC 2.7.4.6
   ATP + DGDP ⇌ ADP + DGTP  (cytosol)
   Genes: WP_013365245.1 or WP_013367290.1

129. Nucleoside triphosphate pyrophosphorylase (dgtp) (NTPP1), EC 3.6.1.19
   DGTP + H2O → DGMP + H+ + Diphosphate  (cytosol)
   Genes: WP_013364957.1 or WP_013367592.1

130. 5'-nucleotidase (dGMP) (NTD8), EC 3.1.3.89
   DGMP + H2O → Deoxyguanosine + Phosphate  (cytosol)
   Genes: WP_013364980.1 or WP_013365444.1 or WP_013367285.1

131. Nucleoside triphosphate tripolyhydrolase (NTPTP1), EC 3.1.5.1
   DGTP + H2O → Deoxyguanosine + Inorganic triphosphate  (cytosol)
   Genes: WP_013367540.1

132. Ribonucleoside-diphosphate reductase (GDP) (glutaredoxin) (RNDR2b)
   GDP + Glutaredoxin (reduced) → DGDP + Glutaredoxin (oxidized) + H2O  (cytosol)
   Genes: (WP_013364190.1 and WP_013365067.1 and WP_013365068.1) or (WP_013365067.1 and WP_013365068.1 and WP_013366166.1) or (WP_013365067.1 and WP_013365068.1 and WP_013366944.1)

133. Ribonucleoside-diphosphate reductase (UDP) (RNDR4), EC 1.17.4.1
   Reduced thioredoxin + UDP → DUDP + H2O + Oxidized thioredoxin  (cytosol)
   Genes: WP_013368191.1 or (WP_013365489.1 and WP_013365490.1) or (WP_013365181.1 and WP_013365489.1 and WP_013365490.1) or (WP_013365489.1 and WP_013365490.1 and WP_013368191.1)

134. Ribonucleoside-diphosphate reductase (UDP) (glutaredoxin) (RNDR4b)
   Glutaredoxin (reduced) + UDP → DUDP + Glutaredoxin (oxidized) + H2O  (cytosol)
   Genes: (WP_013364190.1 and WP_013365067.1 and WP_013365068.1) or (WP_013365067.1 and WP_013365068.1 and WP_013366166.1) or (WP_013365067.1 and WP_013365068.1 and WP_013366944.1)

135. Ribonucleoside triphosphate reductase  ATP (RNTR1), EC 1.17.4.2
   ATP + Reduced thioredoxin → DATP + H2O + Oxidized thioredoxin  (cytosol)
   Genes: WP_013367877.1

136. Ribonucleoside-triphosphate reductase (ATP) (flavodoxin) (RNTR1c)
   ATP + Flavodoxin (reduced) - obsolete → DATP + H2O + Flavodoxin (oxidized) - obsolete  (cytosol)
   Genes: (WP_013364884.1 and WP_013367877.1) or (WP_013367877.1 and WP_071841459.1) or (WP_013364155.1 and WP_013364884.1 and WP_013367877.1 and WP_013367878.1) or (WP_013364155.1 and WP_013367877.1 and WP_013367878.1 and WP_071841459.1)

137. Ribonucleoside-triphosphate reductase (ATP) (flavodoxin) (RNTR1c2)
   ATP + 2 Flavodoxin reduced + 2 H+ → DATP + 2 Flavodoxin semi oxidized + H2O  (cytosol)
   Genes: (WP_013364884.1 and WP_013367877.1) or (WP_013367877.1 and WP_071841459.1) or (WP_013364155.1 and WP_013364884.1 and WP_013367877.1 and WP_013367878.1) or (WP_013364155.1 and WP_013367877.1 and WP_013367878.1 and WP_071841459.1)

138. Ribonucleoside triphosphate reductase  GTP (RNTR2), EC 1.17.4.2
   GTP + Reduced thioredoxin → DGTP + H2O + Oxidized thioredoxin  (cytosol)
   Genes: WP_013367877.1

139. Ribonucleoside-triphosphate reductase (GTP) (flavodoxin) (RNTR2c)
   GTP + Flavodoxin (reduced) - obsolete → DGTP + H2O + Flavodoxin (oxidized) - obsolete  (cytosol)
   Genes: (WP_013364884.1 and WP_013367877.1) or (WP_013367877.1 and WP_071841459.1) or (WP_013364155.1 and WP_013364884.1 and WP_013367877.1 and WP_013367878.1) or (WP_013364155.1 and WP_013367877.1 and WP_013367878.1 and WP_071841459.1)

140. Ribonucleoside-triphosphate reductase (GTP) (flavodoxin) (RNTR2c2)
   2 Flavodoxin reduced + GTP + 2 H+ → DGTP + 2 Flavodoxin semi oxidized + H2O  (cytosol)
   Genes: (WP_013364884.1 and WP_013367877.1) or (WP_013367877.1 and WP_071841459.1) or (WP_013364155.1 and WP_013364884.1 and WP_013367877.1 and WP_013367878.1) or (WP_013364155.1 and WP_013367877.1 and WP_013367878.1 and WP_071841459.1)